Organism: Mus musculus
Category: Metabolic

## Summary
A triglyceride (TG, triacylglycerol, TAG, or triacylglyceride) is an ester derived from glycerol and three fatty acids. Triglycerides are the main constituents of body fat in humans and other animals, as well as vegetable fat. They are also present in the blood to enable the bidirectional transference of adipose fat and blood glucose from the liver, and are a major component of human skin oils (Wikipedia). De novo biosynthesis of triglycerides is also known as the phosphatidic acid pathway, and it is mainly associated with the liver and adipose tissue. All membrane-localized enzymes are coloured dark green in the image. First, dihydroxyacetone phosphate (or glycerone phosphate) from glycolysis is used by the cytosolic enzyme glycerol-3-phosphate dehydrogenase [NAD(+)] to synthesize sn-glycerol 3-phosphate. Second, the mitochondrial outer membrane enzyme glycerol-3-phosphate acyltransferase esterifies an acyl-group to the sn-1 position of sn-glycerol 3-phosphate to form 1-acyl-sn-glycerol 3-phosphate (lysophosphatidic acid or LPA). The next three steps are localized to the endoplasmic reticulum membrane. The enzyme 1-acyl-sn-glycerol-3-phosphate acyltransferase converts LPA into phosphatidic acid (1,2-diacyl-sn-glycerol 3-phosphate) by esterifying an acyl-group to the sn-2 position of the glycerol backbone. Next, magnesium-dependent phosphatidate phosphatase catalyzes the conversion of phosphatidic acid into diacylglycerol. Last, the enzyme diacylglycerol O-acyltransferase synthesizes triacylglycerol from diacylglycerol and a fatty acyl-CoA.

## Proteins
Diacylglycerol O-acyltransferase 1 (Dgat1, Q9Z2A7); Glycerol-3-phosphate acyltransferase 1, mitochondrial (Gpam, Q61586); Phosphatidate phosphatase LPIN1 (Lpin1, Q91ZP3); 1-acyl-sn-glycerol-3-phosphate acyltransferase beta (Agpat2, Q8K3K7); Glycerol-3-phosphate dehydrogenase [NAD(+)], cytoplasmic (Gpd1, P13707)

## Metabolites
Coenzyme A; DG(20:3(5Z,8Z,11Z)/22:2(13Z,16Z)/0:0); Dihydroxyacetone phosphate; Docosadienoyl-CoA; Docosahexaenoyl-CoA; Glycerol 3-phosphate; Hydrogen Ion; LPA(20:3(5Z,8Z,11Z)/0:0); Meadoyl-CoA; NAD; NADH; PA(20:3(5Z,8Z,11Z)/22:2(13Z,16Z)); Phosphate; TG(20:3(5Z,8Z,11Z)/22:2(13Z,16Z)/22:6(4Z,7Z,10Z,13Z,16Z,19Z)); Water

## Steps
1. NADH + Dihydroxyacetone phosphate + Hydrogen Ion => NAD + Glycerol 3-phosphate; catalyst: Glycerol-3-phosphate dehydrogenase [NAD(+)], cytoplasmic (Gpd1)
2. Meadoyl-CoA + Glycerol 3-phosphate => Coenzyme A + LPA(20:3(5Z,8Z,11Z)/0:0); catalyst: Glycerol-3-phosphate acyltransferase 1, mitochondrial (Gpam)
3. Transport: LPA(20:3(5Z,8Z,11Z)/0:0) [Mitochondrial Outer Membrane] => LPA(20:3(5Z,8Z,11Z)/0:0) [Endoplasmic Reticulum Membrane]
4. LPA(20:3(5Z,8Z,11Z)/0:0) + Docosadienoyl-CoA => Coenzyme A + PA(20:3(5Z,8Z,11Z)/22:2(13Z,16Z)); catalyst: 1-acyl-sn-glycerol-3-phosphate acyltransferase beta (Agpat2)
5. Water + PA(20:3(5Z,8Z,11Z)/22:2(13Z,16Z)) => DG(20:3(5Z,8Z,11Z)/22:2(13Z,16Z)/0:0) + Phosphate; catalyst: Phosphatidate phosphatase LPIN1 (Lpin1)
6. Docosahexaenoyl-CoA + DG(20:3(5Z,8Z,11Z)/22:2(13Z,16Z)/0:0) => Coenzyme A + TG(20:3(5Z,8Z,11Z)/22:2(13Z,16Z)/22:6(4Z,7Z,10Z,13Z,16Z,19Z)); catalyst: Diacylglycerol O-acyltransferase 1 (Dgat1)

## Linked pathways
Glycolysis via Dihydroxyacetone phosphate

Pathway: De Novo Triacylglycerol Biosynthesis TG(20:3(5Z,8Z,11Z)/22:2(13Z,16Z)/22:6(4Z,7Z,10Z,13Z,16Z,19Z)) (SMP0067925, PW068935)